Cysteine Metabolism in Bacillus thuringiensis YBT 1518
Subsystem of EMBL GEMs Bacillus thuringiensis YBT 1518, a genome-scale metabolic model of Bacillus thuringiensis YBT 1518. It holds 14 reactions and 16 genes.
The model file names no subsystems; reactions are grouped by the subsystem or pathway that their identifiers have in BiGG, VMH, KEGG or MetaCyc, so a group may be only a fragment of its pathway.

1. Alanyl aminopeptidase (cys-gly), EC 3.4.13.18
   Cys-Gly + H2O => L-Cysteine + Glycine  (cytosol)
   Genes: WP_000638976.1 or WP_023521940.1 or WP_023523274.1

2. Cysteine synthase  Thiosulfate, EC 2.5.1.47, 2.5.1.49, 4.2.99.8
   O-Acetyl-L-serine + Reduced thioredoxin + Thiosulfate <=> Acetate + L-Cysteine + H+ + Sulfite + Oxidized thioredoxin  (cytosol)
   Genes: WP_023520815.1

3. Cysteine Desulfhydrase, EC 4.4.1.8
   L-Cysteine + H2O => Hydrogen sulfide + Ammonium + Pyruvate  (cytosol)
   Genes: WP_023522464.1

4. Cysteine synthase, EC 2.5.1.65
   O-Acetyl-L-serine + Hydrogen sulfide => Acetate + L-Cysteine + H+  (cytosol)
   Genes: WP_000762267.1 or WP_023522261.1

5. Cysteine desulfurase
   L-Cysteine => L-Alanine + Sulfur  (cytosol)
   Genes: WP_000638976.1

6. Cysteine transaminase, EC 2.6.1.3
   2-Oxoglutarate + L-Cysteine <=> L-Glutamate + Mercaptopyruvate  (cytosol)
   Genes: WP_080672388.1

7. Cysteine synthase, EC 2.5.1.47, 2.5.1.65
   O-Acetyl-L-serine + Hydrogen sulfide => Acetate + L-Cysteine  (cytosol)
   Genes: WP_023520815.1

8. Sulfate adenyltransferase, EC 2.7.7.4
   ATP + GTP + H2O + Sulfate => Adenosine 5'-phosphosulfate + GDP + Phosphate + Diphosphate  (cytosol)
   Genes: WP_001029617.1

9. Adenylyl-sulfate kinase, EC 2.7.1.25
   Adenosine 5'-phosphosulfate + ATP => ADP + H+ + 3'-Phosphoadenylyl sulfate  (cytosol)
   Genes: WP_000380507.1 or WP_023523547.1

10. Phosphoadenylyl-sulfate reductase (thioredoxin), EC 1.8.4.8
   3'-Phosphoadenylyl sulfate + Reduced thioredoxin => 2 H+ + Adenosine 3',5'-bisphosphate + Sulfite + Oxidized thioredoxin  (cytosol)
   Genes: WP_000959018.1

11. 3',5'-bisphosphate nucleotidase, EC 3.1.3.7
   H2O + Adenosine 3',5'-bisphosphate => AMP + Phosphate  (cytosol)

12. Serine O-acetyltransferase, EC 2.3.1.30
   Acetyl-CoA + L-Serine <=> O-Acetyl-L-serine + CoA  (cytosol)
   Genes: WP_000076418.1 or WP_000476500.1

13. O-acetyl-L-serine sulfhydrylase, EC 2.5.1.47
   O-Acetyl-L-serine + Thiosulfate => Acetate + S-Sulfo-L-cysteine  (cytosol)
   Genes: WP_000088692.1 or WP_000103889.1 or WP_023520815.1

14. S-sulfo-L-cysteine sulfite lyase
   2 Reduced glutathione + S-Sulfo-L-cysteine => L-Cysteine + Oxidized glutathione + H+ + Sulfite  (cytosol)

Genes: WP_000380507.1, WP_023523547.1, WP_023520815.1, WP_000638976.1, WP_023521940.1, WP_023523274.1, WP_023522464.1, WP_000762267.1, WP_023522261.1, WP_080672388.1, WP_000959018.1, WP_001029617.1, WP_000076418.1, WP_000476500.1, WP_000088692.1, WP_000103889.1